One subsystem of YL31 (AGStecher/OMM12-Resource), a genome-scale metabolic model of Flavonifractor plautii: 15 reactions and 2 genes.

1. ATP:2'-deoxy-5-hydroxymethylcytidine-5'-diphosphate phosphotransferase, EC 2.7.4.6
   ATP + 2'-Deoxy-5-hydroxymethylcytidine-5'-diphosphate <=> ADP + 2'-Deoxy-5-hydroxymethylcytidine-5'-triphosphate  (cytosol)
   Genes: QQR07283_1

2. ATP:UDP phosphotransferase, EC 2.7.4.6
   ATP + UDP <=> ADP + UTP  (cytosol)
   Genes: QQR07283_1

3. ATP:GDP phosphotransferase, EC 2.7.4.6
   ATP + GDP <=> ADP + GTP  (cytosol)
   Genes: QQR07283_1

4. ATP:nucleoside-diphosphate phosphotransferase, EC 2.7.4.6
   ATP + NDP <=> ADP + NTP  (cytosol)
   Genes: QQR07283_1

5. ATP:CDP phosphotransferase, EC 2.7.4.6
   ATP + CDP <=> ADP + CTP  (cytosol)
   Genes: QQR07283_1

6. ATP:IDP phosphotransferase, EC 2.7.4.6
   ATP + IDP <=> ADP + ITP  (cytosol)
   Genes: QQR07283_1

7. ATP:dAMP phosphotransferase, EC 2.7.4.3
   H+ + ATP + dAMP <=> ADP + dADP  (cytosol)
   Genes: QQR07283_1

8. ATP:dADP phosphotransferase, EC 2.7.4.6
   ATP + dADP <=> ADP + dATP  (cytosol)
   Genes: QQR07283_1

9. ATP:(d)GMP phosphotransferase, EC 2.7.4.8
   H+ + ATP + dGMP <=> ADP + dGDP  (cytosol)
   Genes: QQR05981_1

10. ATP:dGDP phosphotransferase, EC 2.7.4.6
   ATP + dGDP <=> ADP + dGTP  (cytosol)
   Genes: QQR07283_1

11. ATP:dTMP phosphotransferase, EC 2.7.4.12, 2.7.4.13, 2.7.4.9
   H+ + ATP + dTMP <=> ADP + dTDP  (cytosol)

12. ATP:dTDP phosphotransferase, EC 2.7.4.6
   ATP + dTDP <=> ADP + TTP  (cytosol)
   Genes: QQR07283_1

13. ATP:dCDP phosphotransferase, EC 2.7.4.6
   ATP + dCDP <=> ADP + dCTP  (cytosol)
   Genes: QQR07283_1

14. ATP:dUDP phosphotransferase, EC 2.7.4.6
   ATP + dUDP <=> ADP + dUTP  (cytosol)
   Genes: QQR07283_1

15. ATP:dIDP phosphotransferase, EC 2.7.4.6
   ATP + dIDP <=> ADP + dITP  (cytosol)
   Genes: QQR07283_1

Subsystem: purine deoxyribonucleosides salvage